Zeatin biosynthesis in Actinoplanes sp. (strain ATCC 31044 / CBS 674.73 / SE50/110)
Subsystem of Path2Models BMID000000142393, a genome-scale metabolic model of Actinoplanes sp. (strain ATCC 31044 / CBS 674.73 / SE50/110). It holds 1 reaction and 1 gene.
The model assigns no subsystems; reactions are grouped by the KEGG pathway of their KEGG reaction, so a group may be only a fragment of its pathway. Arrows are two-way because the pipeline did not curate directions.

1. delta2-isopentenyl-diphosphate:tRNA isopentenyltransferase (MNXR59223_i), EC 2.5.1.75, 2.5.1.8
   Dimethylallyl diphosphate + polynucleotide ⇌ diphosphate(3-) + tRNA containing 6-isopentenyladenosine  (intracellular)
   Genes: ACPL_7156